Alanine, aspartate and glutamate metabolism in Azobacteroides pseudotrichonymphae genomovar. CFP2
Subsystem of Path2Models BMID000000141233, a genome-scale metabolic model of Azobacteroides pseudotrichonymphae genomovar. CFP2. It holds 20 reactions and 19 genes.
The model assigns no subsystems; reactions are grouped by the KEGG pathway of their KEGG reaction, so a group may be only a fragment of its pathway. Arrows are two-way because the pipeline did not curate directions.

1. 5-phosphoribosylamine:diphosphate phospho-alpha-D-ribosyltransferase (glutamate-amidating), EC 2.4.2.14
   H2O + L-glutamine zwitterion + 5-phosphoribosyl diphosphate <=> diphosphate(3-) + 5-phosphonato-D-ribosylaminium(1-) + L-glutamate  (intracellular)
   Genes: CFPG_212

2. hydrogen-carbonate:L-glutamine amido-ligase (ADP-forming, carbamate-phosphorylating), EC 6.3.5.5
   H2O + 2 ATP + L-glutamine zwitterion + bicarbonate <=> 2 H(+) + carbamoyl phosphate(2-) + 2 ADP + L-glutamate + phosphate  (intracellular)
   Genes: CFPG_497

3. carbamoyl-phosphate:L-aspartate carbamoyltransferase, EC 2.1.3.2
   H(+) + N-carbamoyl-L-aspartate(2-) + phosphate <=> carbamoyl phosphate(2-) + L-aspartate(1-)  (intracellular)
   Genes: CFPG_485 or CFPG_651

4. IMP:L-aspartate ligase (GDP-forming), EC 6.3.4.4
   H(+) + IMP(2-) + L-aspartate(1-) + GTP <=> 2 H(+) + GDP(2-) + N(6)-(1,2-dicarboxylatoethyl)-AMP(4-) + phosphate  (intracellular)
   Genes: CFPG_404

5. N6-(1,2-dicarboxyethyl)AMP AMP-lyase (fumarate-forming), EC 4.3.2.2
   AMP + fumarate(2-) <=> N(6)-(1,2-dicarboxylatoethyl)-AMP(4-)  (intracellular)
   Genes: CFPG_568

6. L-aspartate:L-glutamine amido-ligase (AMP-forming), EC 6.3.5.4
   H2O + ATP + L-glutamine zwitterion + L-aspartate(1-) <=> H(+) + diphosphate(3-) + AMP + L-asparagine zwitterion + L-glutamate  (intracellular)
   Genes: CFPG_314 or CFPG_312 or CFPG_313 or CFPG_582

7. L-aspartate:ammonia ligase (AMP-forming), EC 6.3.1.1, 6.3.5.4
   H(+) + diphosphate(3-) + AMP + L-asparagine zwitterion <=> NH4(+) + ATP + L-aspartate(1-)  (intracellular)
   Genes: CFPG_314

8. L-Aspartic acid:oxygen oxidoreductase (deaminating), EC 1.4.3.15, 1.4.3.16, 1.4.3.2
   H2O + dioxygen + L-aspartate(1-) <=> NH4(+) + hydrogen peroxide + oxaloacetate  (intracellular)
   Genes: CFPG_343

9. L-Glutamate:ammonia ligase (ADP-forming), EC 6.3.1.2
   H(+) + L-glutamine zwitterion + ADP + phosphate <=> NH4(+) + ATP + L-glutamate  (intracellular)
   Genes: CFPG_521

10. L-Aspartate:2-oxoglutarate aminotransferase, EC 2.6.1.1
   oxaloacetate + L-glutamate <=> 2-oxoglutarate + L-aspartate(1-)  (intracellular)
   Genes: CFPG_356 or CFPG_438

11. L-Glutamate:NADP+ oxidoreductase (transaminating), EC 1.4.1.13
   H(+) + 2-oxoglutarate + L-glutamine zwitterion + NADPH <=> NADP(+) + 2 L-glutamate  (intracellular)
   Genes: CFPG_312 or CFPG_313 or CFPG_582 or CFPG_356 or CFPG_438 or CFPG_314

12. L-glutamate:NAD+ oxidoreductase (transaminating), EC 1.4.1.14
   H(+) + NADH(2-) + 2-oxoglutarate + L-glutamine zwitterion <=> NAD(+) + 2 L-glutamate  (intracellular)
   Genes: CFPG_312 or CFPG_313 or CFPG_582 or CFPG_356 or CFPG_438 or CFPG_314

13. L-glutamine:D-fructose-6-phosphate isomerase (deaminating), EC 2.6.1.16
   L-glutamine zwitterion + beta-D-fructofuranose 6-phosphate(2-) <=> 2-ammonio-2-deoxy-D-glucopyranose 6-phosphate(1-) + L-glutamate  (intracellular)
   Genes: CFPG_504 or CFPG_395 or CFPG_615

14. L-Glutamine amidohydrolase, EC 1.4.1.13, 1.4.7.1, 3.5.1.2, 3.5.1.38, 4.3.3.6, 6.3.5.4, 6.3.5.5
   H2O + L-glutamine zwitterion <=> NH4(+) + L-glutamate  (intracellular)
   Genes: CFPG_521

15. L-glutamate:NAD+ oxidoreductase (deaminating), EC 1.4.1.2, 1.4.1.3, 1.4.1.4
   H2O + NAD(+) + L-glutamate <=> H(+) + NADH(2-) + NH4(+) + 2-oxoglutarate  (intracellular)
   Genes: CFPG_312 or CFPG_313 or CFPG_356 or CFPG_438 or CFPG_582

16. L-Glutamate:NADP+ oxidoreductase (deaminating), EC 1.4.1.13, 1.4.1.2, 1.4.1.3, 1.4.1.4
   H2O + NADP(+) + L-glutamate <=> H(+) + NH4(+) + 2-oxoglutarate + NADPH  (intracellular)
   Genes: CFPG_312 or CFPG_313 or CFPG_356 or CFPG_438 or CFPG_582

17. L-Alanine:2-oxoglutarate aminotransferase, EC 2.6.1.2
   pyruvate + L-glutamate <=> 2-oxoglutarate + L-alanine zwitterion  (intracellular)
   Genes: CFPG_356 or CFPG_438

18. L-Asparagine amidohydrolase, EC 3.5.1.1, 3.5.1.38, 3.5.5.4
   NH4(+) + L-aspartate(1-) <=> L-asparagine zwitterion + H2O  (intracellular)
   Genes: CFPG_314

19. L-Citrulline:L-aspartate ligase (AMP-forming), EC 6.3.4.5
   H(+) + diphosphate(3-) + AMP + (N(omega)-L-arginino)succinate(1-) <=> L-citrulline zwitterion + ATP + L-aspartate(1-)  (intracellular)
   Genes: CFPG_348

20. 2-(Nomega-L-arginino)succinate arginine-lyase (fumarate-forming), EC 4.3.2.1
   L-argininium(1+) + fumarate(2-) <=> (N(omega)-L-arginino)succinate(1-)  (intracellular)
   Genes: CFPG_488